One subsystem of AGORA2 Lactobacillus kunkeei EFB6, a genome-scale metabolic model of Lactobacillus kunkeei EFB6, version 2.01: 3 reactions and 2 genes.
Reactions are grouped by the subsystem they have in other AGORA2 strains.

reaction | equation | compartment | EC | gene rule | PMID
glutamate racemase | D-Glutamate <-> L-glutamate | cytoplasm | 5.1.1.3 | LAKU_RS02735 | -
Glutamine Synthetase | ATP + L-glutamate + Ammonium -> ADP + L-glutamine + proton + hydrogenphosphate | cytoplasm | 6.3.1.2 | LAKU_RS06960 | -
glutamate dehydrogenase (NADP) | L-glutamate + Water + Nicotinamide adenine dinucleotide phosphate <-> 2-Oxoglutarate + proton + Nicotinamide adenine dinucleotide phosphate - reduced + Ammonium | cytoplasm | 1.4.1.4 | - | -

Subsystem: Glutamate metabolism